One subsystem of EMBL GEMs Rudanella lutea DSM 19387, a genome-scale metabolic model of Rudanella lutea DSM 19387: 6 reactions and 7 genes.
The model file names no subsystems; reactions are grouped by the subsystem or pathway that their identifiers have in BiGG, VMH, KEGG or MetaCyc, so a group may be only a fragment of its pathway.

1. Acetyl-CoA synthetase, EC 6.2.1.1
   Acetate + ATP + CoA → Acetyl-CoA + AMP + Diphosphate  (cytosol)
   Genes: WP_019986855.1 or WP_019988807.1

2. Alcohol dehydrogenase (ethanol), EC 1.1.1.71
   Ethanol + NAD+ ⇌ Acetaldehyde + H+ + NADH  (cytosol)
   Genes: WP_019990716.1

3. (S)-Malate:(acceptor) oxidoreductase, EC 1.1.5.4
   FAD + L-Malate → FADH2 + Oxaloacetate  (cytosol)
   Genes: WP_019990798.1

4. Oxaloacetate decarboxylase, EC 4.1.1.3
   H+ + Oxaloacetate → CO2 + Pyruvate  (cytosol)
   Genes: WP_019986504.1

5. D-lactate dehydrogenase, EC 1.1.1.28
   D-Lactate + NAD+ ⇌ H+ + NADH + Pyruvate  (cytosol)
   Genes: WP_019986604.1

6. D-Lactaldehyde NAD+ oxidoreductase (glutathione-formylating)
   Reduced glutathione + D-Lactaldehyde + NAD+ ⇌ H+ + (R)-S-Lactoylglutathione + NADH  (cytosol)
   Genes: WP_019986973.1 or WP_019990716.1

Subsystem: Pyruvate metabolism